Pentose and glucuronate interconversions in Acinetobacter baumannii AB TG27343
Subsystem of AGORA2 Acinetobacter baumannii AB TG27343, a genome-scale metabolic model of Acinetobacter baumannii AB TG27343, version 2.01. It holds 4 reactions and 5 genes.

- 2,5-Dioxopentanoate + Water + Nicotinamide adenine dinucleotide phosphate ⇌ 2-Oxoglutarate + 2 proton + Nicotinamide adenine dinucleotide phosphate - reduced in the cytosol. 2,5-dioxopentanoate:NADP+ 5-oxidoreductase (EC 1.2.1.3, 1.2.1.26), encoded by B785_RS0114515 or B785_RS0114915.
- D-ribulose 5-phosphate(2-) ⇌ D-Arabinose 5-phosphate in the cytosol. arabinose-5-phosphate isomerase (EC 5.3.1.13), encoded by B785_RS0113575.
- L-Ribulose 5-phosphate ⇌ L-Xylulose 5-phosphate in the cytosol. L-ribulose-5-phosphate 3-epimerase (EC 5.1.3.22, 5.-.-.-), encoded by 1221288.3.1562_38.peg.
- D-Xylonate → 2-Dehydro-3-deoxy-D-xylonate + Water in the cytosol. D-Xylonate hydro-lyase (EC 4.2.1.82), encoded by B785_RS0114520.